Lysine biosynthesis in Eggerthia catenaformis
Subsystem of 31973.0 (lanl/friendlyNets), a genome-scale metabolic model of Eggerthia catenaformis. It holds 9 reactions and 8 genes.
The model file names no subsystems; reactions are grouped by the subsystem or pathway that their identifiers have in BiGG, VMH, KEGG or MetaCyc, so a group may be only a fragment of its pathway.

1. UDP-N-acetylmuramoyl-L-alanyl-D-glutamate:(L)-meso-2,6-diaminoheptanedioate gamma-ligase (ADP-forming) (rxn02011_c0), EC 6.3.2.13
   meso-2,6-Diaminopimelate + UDP-N-acetylmuramoyl-L-alanyl-D-glutamate + ATP -> UDP-N-acetylmuramoyl-L-alanyl-D-gamma-glutamyl-meso-2-6-diaminopimelate + ADP + Phosphate + H+  (cytosol)
   Genes: WP_004802405.1 or WP_086432273.1

2. UDP-N-acetylmuramoyl-L-alanyl-D-glutamyl-meso-2,6-diaminoheptanedioate:D-alanyl-D-alanine ligase(ADP-forming) (rxn03164_c0), EC 6.3.2.10, 6.3.2.15
   ATP + Ala-Ala + UDP-N-acetylmuramoyl-L-alanyl-D-gamma-glutamyl-meso-2-6-diaminopimelate -> ADP + Phosphate + H+ + UDP-N-acetylmuramoyl-L-alanyl-D-glutamyl-6-carboxy-L-lysyl-D-alanyl- D-alanine  (cytosol)
   Genes: WP_086432141.1

3. meso-2,6-diaminoheptanedioate:NADP+ oxidoreductase (deaminating) (rxn01991_c0), EC 1.4.1.16
   H2O + NADP + meso-2,6-Diaminopimelate <-> L-2-Amino-6-oxopimelate + NADPH + NH3 + H+  (cytosol)
   Genes: WP_026624175.1

4. rxn03012 (rxn03012_c0), EC 3.5.99.-
   L-2-Amino-6-oxopimelate -> H2O + H+ + tetrahydrodipicolinate  (cytosol)

5. 2,3,4,5-Tetrahydrodipicolinate:NADP+ oxidoreductase (rxn02929_c0), EC 1.3.1.26
   tetrahydrodipicolinate + NADP <-> NADPH + H+ + Dihydrodipicolinate  (cytosol)
   Genes: WP_086432885.1

6. 2,3,4,5-tetrahydrodipicolinate:NADP+ 4-oxidoreductase (rxn39452_c0)
   H2O + NADP + tetrahydrodipicolinate <-> NADPH + H+ + (2S,4S)-4-Hydroxy-2,3,4,5-tetrahydrodipicolinate  (cytosol)
   Genes: WP_086432885.1

7. L-aspartate-4-semialdehyde hydro-lyase [adding pyruvate and cyclizing; (2S,4S)-4-hydroxy-2,3,4,5-tetrahydrodipicolinate-forming] (rxn40037_c0), EC 4.3.3.7
   Pyruvate + L-Aspartate4-semialdehyde <-> (2S,4S)-4-Hydroxy-2,3,4,5-tetrahydrodipicolinate + H2O + H+  (cytosol)
   Genes: WP_026623972.1

8. 2,3,4,5-tetrahydrodipicolinate:NAD+ 4-oxidoreductase (rxn39451_c0), EC 1.17.1.8
   H2O + NAD + tetrahydrodipicolinate <-> NADH + H+ + (2S,4S)-4-Hydroxy-2,3,4,5-tetrahydrodipicolinate  (cytosol)
   Genes: WP_086432885.1

9. meso-2,6-diaminoheptanedioate carboxy-lyase (L-lysine-forming) (rxn00313_c0), EC 4.1.1.20
   H+ + meso-2,6-Diaminopimelate -> CO2 + L-Lysine  (cytosol)
   Genes: WP_034086197.1 or WP_086432884.1